One subsystem of filtered-Reactions.tbl (DriesClose/Validation-PaRMMoSaHN), a genome-scale metabolic model of an organism or community that the file does not name: 6 reactions and 3 genes.

1. L-Glutamine amidohydrolase, EC 3.5.1.38, 3.5.1.2
   H2O + L-Glutamine -> NH3 + L-Glutamate  (cytosol)
   Genes: BPNJPA_12950

2. ATP:L-glutamate 5-phosphotransferase, EC 2.7.2.11
   ATP + L-Glutamate <-> ADP + L-Glutamyl 5-phosphate  (cytosol)
   Genes: BPNJPA_09935

3. L-glutamate-5-semialdehyde:NADP+ 5-oxidoreductase (phosphorylating), EC 1.2.1.41
   H+ + NADPH + L-Glutamyl 5-phosphate -> Phosphate + NADP + L-Glutamate5-semialdehyde  (cytosol)
   Genes: BPNJPA_09930

4. Carbamoyl-phosphate:L-ornithine carbamoyltransferase, EC 2.1.3.3
   Carbamoylphosphate + Ornithine -> H+ + Phosphate + Citrulline  (cytosol)

5. D-Glutamine amidohydrolase, EC 3.5.1.38, 3.5.1.2
   H2O + D-Glutamine -> NH3 + D-Glutamate  (cytosol)
   Genes: BPNJPA_12950

6. (S)-4-Amino-5-oxopentanoate:NADP+ 5-oxidoreductase, EC 1.2.1.41
   NADPH + L-Glutamyl 1-phosphate -> Phosphate + NADP + L-Glutamate1-semialdehyde  (cytosol)
   Genes: BPNJPA_09930

Subsystem: L-citrulline biosynthesis